One subsystem of output_pathwaytools_HS (PaulineGHG/aucomana), a genome-scale metabolic model of an organism or community that the file does not name: 4 reactions and 4 genes.

- D-glucopyranose 6-phosphate + NADP+ -> 6-phospho D-glucono-1,5-lactone + NADPH + H+ in the cytosol. glucose-6-phosphate 1-dehydrogenase, encoded by CP000802_1_1938.
- D-threo-isocitrate + NADP+ <-> 2-oxoglutarate + CO2 + NADPH in the cytosol. isocitrate dehydrogenase, NADP-dependent, encoded by CP000802_1_1251.
- NAD+ + ATP -> H+ + NADP+ + ADP in the cytosol. NAD(+) kinase, encoded by CP000802_1_2763.
- acetaldehyde + NADP+ + H2O -> acetate + NADPH + 2 H+ in the cytosol. aldehyde dehydrogenase B, encoded by CP000802_1_3796.

Subsystem: NAD/NADP-NADH/NADPH cytosolic interconversion (yeast)